One subsystem of filtered-Reactions.tbl (DriesClose/Validation-PaRMMoSaHN), a genome-scale metabolic model of an organism or community that the file does not name: 18 reactions and 6 genes.

- Phosphate + Adenosine <=> Adenine + Ribose 1-phosphate in the cytosol. Adenosine:phosphate alpha-D-ribosyltransferase (EC 2.4.2.1), encoded by EABAIN_05330.
- PRPP + Adenine => PPi + H+ + AMP in the cytosol. AMP:diphosphate phospho-D-ribosyltransferase (EC 2.4.2.7), encoded by EABAIN_00100 or EABAIN_03250 or EABAIN_07840.
- Phosphate + Deoxyadenosine <=> Adenine + deoxyribose-1-phosphate in the cytosol. Deoxyadenosine:orthophosphate ribosyltransferase (EC 2.4.2.1), encoded by EABAIN_05330.
- Phosphate + Deoxyguanosine <=> Guanine + deoxyribose-1-phosphate in the cytosol. Deoxyguanosine:orthophosphate ribosyltransferase (EC 2.4.2.2, 2.4.2.4), encoded by EABAIN_05330 or EABAIN_07435.
- PRPP + Guanine => PPi + H+ + GMP in the cytosol. GMP:diphosphate 5-phospho-alpha-D-ribosyltransferase (EC 2.4.2.7), encoded by EABAIN_00100 or EABAIN_03250 or EABAIN_06105 or EABAIN_07840.
- Phosphate + Guanosine <=> Ribose 1-phosphate + Guanine in the cytosol. guanosine:phosphate alpha-D-ribosyltransferase (EC 2.4.2.1), encoded by EABAIN_05330.
- Phosphate + Inosine <=> Ribose 1-phosphate + HYXN in the cytosol. inosine:phosphate alpha-D-ribosyltransferase (EC 2.4.2.1), encoded by EABAIN_05330.
- PRPP + HYXN => PPi + H+ + IMP in the cytosol. IMP:diphosphate phospho-D-ribosyltransferase (EC 2.4.2.8), encoded by EABAIN_00100 or EABAIN_07840.
- Phosphate + Deoxyinosine <=> HYXN + deoxyribose-1-phosphate in the cytosol. Deoxyinosine:orthophosphate ribosyltransferase (EC 2.4.2.2, 2.4.2.4), encoded by EABAIN_05330 or EABAIN_07435.
- Phosphate + Deoxyuridine <=> Uracil + deoxyribose-1-phosphate in the cytosol. deoxyuridine:orthophosphate 2-deoxy-D-ribosyltransferase (EC 2.4.2.2, 2.4.2.4), encoded by EABAIN_05330 or EABAIN_07435.
- Phosphate + Nebularine <=> Ribose 1-phosphate + Purine in the cytosol. purine-nucleoside:phosphate ribosyltransferase (EC 2.4.2.1), encoded by EABAIN_05330.
- Phosphate + N-Ribosylnicotinamide => H+ + Ribose 1-phosphate + Nicotinamide in the cytosol. N-Ribosylnicotinamide:orthophosphate ribosyltransferase (EC 2.4.2.1), encoded by EABAIN_05330.
- Phosphate + Nicotinate D-ribonucleoside => H+ + Ribose 1-phosphate + Niacin in the cytosol. Nicotinate D-ribonucleoside:orthophosphate ribosyltransferase (EC 2.4.2.1), encoded by EABAIN_05330.
- Phosphate + Xanthosine => Ribose 1-phosphate + XAN in the cytosol. Xanthosine:orthophosphate ribosyltransferase (EC 2.4.2.1), encoded by EABAIN_05330.
- PRPP + XAN => PPi + H+ + XMP in the cytosol. XMP:pyrophosphate phosphoribosyltransferase (EC 2.4.2.22), encoded by EABAIN_00100 or EABAIN_06105 or EABAIN_07840.
- PRPP + Mercaptopurine <=> PPi + 6-Thioinosine 5'-monophosphate in the cytosol. 6-thioinosine 5'-monophosphate:diphosphate phospho-D-ribosyltransferase (EC 2.4.2.8), encoded by EABAIN_00100 or EABAIN_07840.
- PRPP + 6-Methylmercaptopurine => PPi + 6-Methylthioinosine-5'-monophosphate in the cytosol. 6-methylthiopurine 5'-monophosphate ribonucleotide:diphosphate phospho-D-ribosyltransferase (EC 2.4.2.8), encoded by EABAIN_00100 or EABAIN_07840.
- PRPP + Thioguanine <=> PPi + 6-Thioguanosine monophosphate in the cytosol. 6-thioguanosine monophosphate:diphosphate phospho-D-ribosyltransferase (EC 2.4.2.8), encoded by EABAIN_00100 or EABAIN_07840.

Subsystem: guanine and guanosine salvage